A KEGG organism pathway
Organism: Bacteroidales bacterium CF (Prokaryotes > Bacteria > Bacteroidota > unclassified Bacteroidales)
Genes are placed on KEGG's reference pathway by orthology. The organism may not use every step.

## Reaction sequence 1
(1) Pyruvate => (S)-2-Acetolactate. (S)-2-Acetolactate + CO2 <=> 2 Pyruvate (R00226, EC 2.2.1.6). Catalysed by acetolactate synthase I/II/III large subunit: ilvB (BRDCF_p647); acetolactate synthase I/III small subunit: ilvH (BRDCF_p648).
(2) (S)-2-Acetolactate <=> 3-Hydroxy-3-methyl-2-oxobutanoic acid (R05071, EC 1.1.1.86). Catalysed by ketol-acid reductoisomerase: ilvC (BRDCF_p649).
(3) 3-Hydroxy-3-methyl-2-oxobutanoic acid => (R)-2,3-Dihydroxy-3-methylbutanoate. (R)-2,3-Dihydroxy-3-methylbutanoate + NADP+ <=> 3-Hydroxy-3-methyl-2-oxobutanoic acid + NADPH + H+ (R04440, EC 1.1.1.86). Catalysed by ketol-acid reductoisomerase: ilvC.
* Alternative to steps 2-3: (S)-2-Acetolactate => (R)-2,3-Dihydroxy-3-methylbutanoate. (R)-2,3-Dihydroxy-3-methylbutanoate + NADP+ <=> (S)-2-Acetolactate + NADPH + H+ (R04439, EC 1.1.1.86). Catalysed by ketol-acid reductoisomerase: ilvC.
(4) (R)-2,3-Dihydroxy-3-methylbutanoate => 3-Methyl-2-oxobutanoic acid. (R)-2,3-Dihydroxy-3-methylbutanoate <=> 3-Methyl-2-oxobutanoic acid + H2O (R04441, EC 4.2.1.9). Catalysed by dihydroxy-acid dehydratase: ilvD (BRDCF_p646).
(5) 3-Methyl-2-oxobutanoic acid <=> L-Valine. L-Valine + 2-Oxoglutarate <=> 3-Methyl-2-oxobutanoic acid + L-Glutamate (R01214, EC 2.6.1.42). Catalysed by branched-chain amino acid aminotransferase: ilvE (BRDCF_p651).
(6) New starting compound: 2-Oxobutanoate => (S)-2-Aceto-2-hydroxybutanoate. Pyruvate + 2-Oxobutanoate <=> (S)-2-Aceto-2-hydroxybutanoate + CO2 (R08648, EC 2.2.1.6). Catalysed by acetolactate synthase I/II/III large subunit: ilvB; acetolactate synthase I/III small subunit: ilvH.
(7) (S)-2-Aceto-2-hydroxybutanoate <=> (R)-3-Hydroxy-3-methyl-2-oxopentanoate (R05069, EC 1.1.1.86). Catalysed by ketol-acid reductoisomerase: ilvC.
(8) (R)-3-Hydroxy-3-methyl-2-oxopentanoate => (R)-2,3-Dihydroxy-3-methylpentanoate. (R)-2,3-Dihydroxy-3-methylpentanoate + NADP+ <=> (R)-3-Hydroxy-3-methyl-2-oxopentanoate + NADPH + H+ (R05068, EC 1.1.1.86). Catalysed by ketol-acid reductoisomerase: ilvC.
(9) (R)-2,3-Dihydroxy-3-methylpentanoate => (S)-3-Methyl-2-oxopentanoic acid. (R)-2,3-Dihydroxy-3-methylpentanoate <=> (S)-3-Methyl-2-oxopentanoic acid + H2O (R05070, EC 4.2.1.9). Catalysed by dihydroxy-acid dehydratase: ilvD.
(10) (S)-3-Methyl-2-oxopentanoic acid <=> L-Isoleucine. L-Isoleucine + 2-Oxoglutarate <=> (S)-3-Methyl-2-oxopentanoic acid + L-Glutamate (R02199, EC 2.6.1.42). Catalysed by branched-chain amino acid aminotransferase: ilvE.

## Reaction sequence 2
(1) Glycerone phosphate <=> D-Glyceraldehyde 3-phosphate. D-Glyceraldehyde 3-phosphate <=> Glycerone phosphate (R01015, EC 5.3.1.1). Catalysed by triosephosphate isomerase (TIM): tpiA (BRDCF_p1362).
(2) D-Glyceraldehyde 3-phosphate <=> 3-Phospho-D-glyceroyl phosphate. D-Glyceraldehyde 3-phosphate + Orthophosphate + NAD+ <=> 3-Phospho-D-glyceroyl phosphate + NADH + H+ (R01061, EC 1.2.1.12). Catalysed by glyceraldehyde 3-phosphate dehydrogenase (phosphorylating): gapA (BRDCF_p907).
(3) 3-Phospho-D-glyceroyl phosphate <=> 3-Phospho-D-glycerate. ATP + 3-Phospho-D-glycerate <=> ADP + 3-Phospho-D-glyceroyl phosphate (R01512, EC 2.7.2.3). Catalysed by phosphoglycerate kinase: pgk (BRDCF_p142).
(4) 3-Phospho-D-glycerate <=> 2-Phospho-D-glycerate. 2-Phospho-D-glycerate <=> 3-Phospho-D-glycerate (R01518, EC 5.4.2.12). Catalysed by 2,3-bisphosphoglycerate-independent phosphoglycerate mutase: gpmI (BRDCF_p2207).
(5) 2-Phospho-D-glycerate <=> Phosphoenolpyruvate. 2-Phospho-D-glycerate <=> Phosphoenolpyruvate + H2O (R00658, EC 4.2.1.11). Catalysed by enolase 1/2/3: eno (BRDCF_p778).
(6) Phosphoenolpyruvate => Pyruvate. ATP + Pyruvate <=> ADP + Phosphoenolpyruvate (R00200, EC 2.7.1.40). Catalysed by pyruvate kinase: pyk (BRDCF_p846).

## Reaction sequence 3
(1) L-Aspartate => 4-Phospho-L-aspartate. ATP + L-Aspartate <=> ADP + 4-Phospho-L-aspartate (R00480, EC 2.7.2.4). Catalysed by bifunctional aspartokinase / homoserine dehydrogenase 1: BRDCF_p1609, thrA (BRDCF_p415).
(2) 4-Phospho-L-aspartate => L-Aspartate 4-semialdehyde. L-Aspartate 4-semialdehyde + Orthophosphate + NADP+ <=> 4-Phospho-L-aspartate + NADPH + H+ (R02291, EC 1.2.1.11). Catalysed by aspartate-semialdehyde dehydrogenase: asd (BRDCF_p414).
(3) L-Aspartate 4-semialdehyde => L-Homoserine. L-Homoserine + NAD+ <=> L-Aspartate 4-semialdehyde + NADH + H+ (R01773, EC 1.1.1.3). Catalysed by bifunctional aspartokinase / homoserine dehydrogenase 1: BRDCF_p1609, thrA. Alternatively: L-Homoserine + NADP+ <=> L-Aspartate 4-semialdehyde + NADPH + H+ (R01775, EC 1.1.1.3). Catalysed by bifunctional aspartokinase / homoserine dehydrogenase 1: BRDCF_p1609, thrA.
(4) L-Homoserine => O-Phospho-L-homoserine. ATP + L-Homoserine <=> ADP + O-Phospho-L-homoserine (R01771, EC 2.7.1.39). Catalysed by homoserine kinase: thrB (BRDCF_p413).
(5) O-Phospho-L-homoserine => L-Threonine. O-Phospho-L-homoserine + H2O <=> L-Threonine + Orthophosphate (R01466, EC 4.2.3.1). Catalysed by threonine synthase: BRDCF_p2092, thrC (BRDCF_p412).

## Reaction sequence 4
(1) D-Fructose 6-phosphate + D-Glyceraldehyde 3-phosphate <=> D-Erythrose 4-phosphate + D-Xylulose 5-phosphate (R01067, EC 2.2.1.1). Catalysed by transketolase: dxs (BRDCF_p74), tktA (BRDCF_p75).
(2) D-Erythrose 4-phosphate + D-Fructose 6-phosphate <=> Sedoheptulose 7-phosphate + D-Glyceraldehyde 3-phosphate. Sedoheptulose 7-phosphate + D-Glyceraldehyde 3-phosphate <=> D-Erythrose 4-phosphate + D-Fructose 6-phosphate (R08575, EC 2.2.1.2). Catalysed by transaldolase: tal (BRDCF_p1511).
(3) Sedoheptulose 7-phosphate + D-Glyceraldehyde 3-phosphate <=> D-Ribose 5-phosphate + D-Xylulose 5-phosphate (R01641, EC 2.2.1.1). Catalysed by transketolase: dxs, tktA.
(4) D-Xylulose 5-phosphate <=> D-Ribulose 5-phosphate. D-Ribulose 5-phosphate <=> D-Xylulose 5-phosphate (R01529, EC 5.1.3.1). Catalysed by ribulose-phosphate 3-epimerase: rpe (BRDCF_p1385).
(5) D-Ribulose 5-phosphate <=> D-Ribose 5-phosphate. D-Ribose 5-phosphate <=> D-Ribulose 5-phosphate (R01056, EC 5.3.1.6). Catalysed by ribose 5-phosphate isomerase B: rpiB (BRDCF_p496).

## Reaction sequence 5
(1) L-Serine => O-Acetyl-L-serine. L-Serine + Acetyl-CoA <=> O-Acetyl-L-serine + CoA (R00586, EC 2.3.1.30). Catalysed by serine O-acetyltransferase: srpH (BRDCF_p189).
(2) O-Acetyl-L-serine + Hydrogen sulfide => L-Cysteine. O-Acetyl-L-serine + Hydrogen sulfide <=> L-Cysteine + Acetate (R00897, EC 2.5.1.47). Catalysed by cysteine synthase: cysK (BRDCF_p188).

## Reaction sequence 6 (genes listed for only part of it)
(1) L-Aspartate => 4-Phospho-L-aspartate. Reaction R00480 (BRDCF_p1609, thrA), as in step 1 of reaction sequence 3.
(2) 4-Phospho-L-aspartate => L-Aspartate 4-semialdehyde. Reaction R02291 (asd), as in step 2 of reaction sequence 3.
(3) L-Aspartate 4-semialdehyde => L-Homoserine. Reaction R01773 (BRDCF_p1609, thrA), as in step 3 of reaction sequence 3. Alternatively: Reaction R01775 (BRDCF_p1609, thrA), as in step 3 of reaction sequence 3.
(4) L-Homoserine => O-Succinyl-L-homoserine. Succinyl-CoA + L-Homoserine <=> CoA + O-Succinyl-L-homoserine (R01777, EC 2.3.1.46). Catalysed by homoserine O-acetyltransferase/O-succinyltransferase: metX (BRDCF_p1608).
(5) O-Succinyl-L-homoserine => L-Cystathionine. Reaction R03260. No gene is listed for this step.
(6) From the product of step 3: L-Homoserine => O-Phospho-L-homoserine. Reaction R01771 (thrB), as in step 4 of reaction sequence 3.
(7) O-Phospho-L-homoserine => L-Cystathionine. Reaction R13363. No gene is listed for this step.
(8) L-Cystathionine => L-Homocysteine. L-Cystathionine + H2O <=> L-Homocysteine + Ammonia + Pyruvate (R01286, EC 4.4.1.13). Catalysed by cysteine-S-conjugate beta-lyase: patB (BRDCF_p2040).
(9) L-Homocysteine => L-Methionine. 5-Methyltetrahydrofolate + L-Homocysteine <=> Tetrahydrofolate + L-Methionine (R00946, EC 2.1.1.13). Catalysed by 5-methyltetrahydrofolate--homocysteine methyltransferase: metH (BRDCF_p192).

## Reaction sequence 7 (genes listed for only part of it)
(1) 5-Phospho-alpha-D-ribose 1-diphosphate => 1-(5-Phospho-D-ribosyl)-ATP. 1-(5-Phospho-D-ribosyl)-ATP + Diphosphate <=> ATP + 5-Phospho-alpha-D-ribose 1-diphosphate (R01071, EC 2.4.2.17). Catalysed by ATP phosphoribosyltransferase: hisG (BRDCF_p2151).
(2) 1-(5-Phospho-D-ribosyl)-ATP => Phosphoribosyl-AMP. 1-(5-Phospho-D-ribosyl)-ATP + H2O <=> Phosphoribosyl-AMP + Diphosphate (R04035, EC 3.6.1.31). Catalysed by phosphoribosyl-AMP cyclohydrolase / phosphoribosyl-ATP pyrophosphohydrolase: hisI (BRDCF_p2145).
(3) Phosphoribosyl-AMP => 5-(5-Phospho-D-ribosylaminoformimino)-1-(5-phosphoribosyl)-imidazole-4-carboxamide. Phosphoribosyl-AMP + H2O <=> 5-(5-Phospho-D-ribosylaminoformimino)-1-(5-phosphoribosyl)-imidazole-4-carboxamide (R04037, EC 3.5.4.19). Catalysed by phosphoribosyl-AMP cyclohydrolase / phosphoribosyl-ATP pyrophosphohydrolase: hisI.
(4) 5-(5-Phospho-D-ribosylaminoformimino)-1-(5-phosphoribosyl)-imidazole-4-carboxamide <=> N-(5'-Phospho-D-1'-ribulosylformimino)-5-amino-1-(5''-phospho-D-ribosyl)-4-imidazolecarboxamide (R04640, EC 5.3.1.16). Catalysed by phosphoribosylformimino-5-aminoimidazole carboxamide ribotide isomerase: hisA (BRDCF_p2147).
(5) N-(5'-Phospho-D-1'-ribulosylformimino)-5-amino-1-(5''-phospho-D-ribosyl)-4-imidazolecarboxamide => D-erythro-1-(Imidazol-4-yl)glycerol 3-phosphate. N-(5'-Phospho-D-1'-ribulosylformimino)-5-amino-1-(5''-phospho-D-ribosyl)-4-imidazolecarboxamide + L-Glutamine <=> D-erythro-1-(Imidazol-4-yl)glycerol 3-phosphate + 1-(5'-Phosphoribosyl)-5-amino-4-imidazolecarboxamide + L-Glutamate (R04558, EC 4.3.2.10). Catalysed by imidazole glycerol-phosphate synthase subunit HisF: hisF (BRDCF_p2146); imidazole glycerol-phosphate synthase subunit HisH: hisH (BRDCF_p2148).
(6) D-erythro-1-(Imidazol-4-yl)glycerol 3-phosphate => 3-(Imidazol-4-yl)-2-oxopropyl phosphate. Reaction R03457. No gene is listed for this step.
(7) 3-(Imidazol-4-yl)-2-oxopropyl phosphate => L-Histidinol phosphate. L-Histidinol phosphate + 2-Oxoglutarate <=> 3-(Imidazol-4-yl)-2-oxopropyl phosphate + L-Glutamate (R03243, EC 2.6.1.9). Catalysed by histidinol-phosphate aminotransferase: hisC (BRDCF_p2149).
(8) L-Histidinol phosphate => L-Histidinol. L-Histidinol phosphate + H2O <=> L-Histidinol + Orthophosphate (R03013, EC 3.1.3.15). Catalysed by histidinol-phosphatase (PHP family): hisK (BRDCF_p2159).
(9) L-Histidinol => L-Histidinal. L-Histidinol + NAD+ <=> L-Histidinal + NADH + H+ (R03012, EC 1.1.1.23). Catalysed by histidinol dehydrogenase: hisD (BRDCF_p2150).
(10) L-Histidinal => L-Histidine. L-Histidinal + H2O + NAD+ <=> L-Histidine + NADH + H+ (R01163, EC 1.1.1.23). Catalysed by histidinol dehydrogenase: hisD.

## Reaction sequence 8 (genes listed for only part of it)
(1) L-Glutamate => N-Acetyl-L-glutamate. Reaction R00259. No gene is listed for this step.
(2) N-Acetyl-L-glutamate => N-Acetyl-L-glutamate 5-phosphate. ATP + N-Acetyl-L-glutamate <=> ADP + N-Acetyl-L-glutamate 5-phosphate (R02649, EC 2.7.2.8). Catalysed by acetylglutamate kinase: argB (BRDCF_p437).
(3) N-Acetyl-L-glutamate 5-phosphate => N-Acetyl-L-glutamate 5-semialdehyde. N-Acetyl-L-glutamate 5-semialdehyde + Orthophosphate + NADP+ <=> N-Acetyl-L-glutamate 5-phosphate + NADPH + H+ (R03443, EC 1.2.1.38). Catalysed by N-acetyl-gamma-glutamyl-phosphate reductase: argC (BRDCF_p434).
(4) N-Acetyl-L-glutamate 5-semialdehyde => N-Acetylornithine. N-Acetylornithine + 2-Oxoglutarate <=> N-Acetyl-L-glutamate 5-semialdehyde + L-Glutamate (R02283, EC 2.6.1.11). Catalysed by acetylornithine/N-succinyldiaminopimelate aminotransferase: argD (BRDCF_p435).
(5) N-Acetylornithine + Carbamoyl phosphate => N-Acetyl-L-citrulline. Reaction R07245. No gene is listed for this step.
(6) N-Acetyl-L-citrulline => L-Citrulline. N-Acetyl-L-citrulline + H2O <=> Acetate + L-Citrulline (R09107, EC 3.5.1.16). Catalysed by acetylornithine deacetylase: dapE (BRDCF_p438).
(7) L-Citrulline + L-Aspartate => N-(L-Arginino)succinate. ATP + L-Citrulline + L-Aspartate <=> AMP + Diphosphate + N-(L-Arginino)succinate (R01954, EC 6.3.4.5). Catalysed by argininosuccinate synthase: argG (BRDCF_p433).
(8) N-(L-Arginino)succinate => L-Arginine + Fumarate. N-(L-Arginino)succinate <=> Fumarate + L-Arginine (R01086, EC 4.3.2.1). Catalysed by argininosuccinate lyase: argH (BRDCF_p439).

## Reaction sequence 9 (genes listed for only part of it)
(1) L-Aspartate => 4-Phospho-L-aspartate. Reaction R00480 (BRDCF_p1609, thrA), as in step 1 of reaction sequence 3.
(2) 4-Phospho-L-aspartate => L-Aspartate 4-semialdehyde. Reaction R02291 (asd), as in step 2 of reaction sequence 3.
(3) L-Aspartate 4-semialdehyde => (2S,4S)-4-Hydroxy-2,3,4,5-tetrahydrodipicolinate. Reaction R10147. No gene is listed for this step.
(4) (2S,4S)-4-Hydroxy-2,3,4,5-tetrahydrodipicolinate => 2,3,4,5-Tetrahydrodipicolinate. Reaction R04198 or R04199. No gene is listed for this step.
(5) 2,3,4,5-Tetrahydrodipicolinate => LL-2,6-Diaminoheptanedioate. LL-2,6-Diaminoheptanedioate + 2-Oxoglutarate <=> 2,3,4,5-Tetrahydrodipicolinate + L-Glutamate + H2O (R07613, EC 2.6.1.83). Catalysed by LL-diaminopimelate aminotransferase: dapL (BRDCF_p655).
(6) LL-2,6-Diaminoheptanedioate <=> meso-2,6-Diaminoheptanedioate (R02735, EC 5.1.1.7). Catalysed by diaminopimelate epimerase: dapF (BRDCF_p904).
(7) meso-2,6-Diaminoheptanedioate => L-Lysine. meso-2,6-Diaminoheptanedioate <=> L-Lysine + CO2 (R00451, EC 4.1.1.20). Catalysed by diaminopimelate decarboxylase: lysA (BRDCF_p1196).

## Reaction sequence 10 (genes listed for only part of it)
(1) Phosphoenolpyruvate + D-Erythrose 4-phosphate => 2-Dehydro-3-deoxy-D-arabino-heptonate 7-phosphate. Reaction R01826. No gene is listed for this step.
(2) 2-Dehydro-3-deoxy-D-arabino-heptonate 7-phosphate => 3-Dehydroquinate. 2-Dehydro-3-deoxy-D-arabino-heptonate 7-phosphate <=> 3-Dehydroquinate + Orthophosphate (R03083, EC 4.2.3.4). Catalysed by 3-dehydroquinate synthase: aroB (BRDCF_p2022).
(3) 3-Dehydroquinate => 3-Dehydroshikimate. 3-Dehydroquinate <=> 3-Dehydroshikimate + H2O (R03084, EC 4.2.1.10). Catalysed by 3-dehydroquinate dehydratase I: aroD (BRDCF_p652).
(4) 3-Dehydroshikimate => Shikimate. Reaction R02413. No gene is listed for this step.
(5) Shikimate => Shikimate 3-phosphate. ATP + Shikimate <=> ADP + Shikimate 3-phosphate (R02412, EC 2.7.1.71). Catalysed by shikimate kinase: aroK (BRDCF_p1522).
(6) Shikimate 3-phosphate => 5-O-(1-Carboxyvinyl)-3-phosphoshikimate. Phosphoenolpyruvate + Shikimate 3-phosphate <=> Orthophosphate + 5-O-(1-Carboxyvinyl)-3-phosphoshikimate (R03460, EC 2.5.1.19). Catalysed by 3-phosphoshikimate 1-carboxyvinyltransferase: aroA (BRDCF_p2023).
(7) 5-O-(1-Carboxyvinyl)-3-phosphoshikimate => Chorismate. 5-O-(1-Carboxyvinyl)-3-phosphoshikimate <=> Chorismate + Orthophosphate (R01714, EC 4.2.3.5). Catalysed by chorismate synthase: aroC (BRDCF_p2024).

## Reaction sequence 11
(1) Chorismate <=> Prephenate (R01715, EC 5.4.99.5). Catalysed by chorismate mutase: aroF (BRDCF_p311), BRDCF_p653.
(2) Prephenate => Phenylpyruvate. Prephenate <=> Phenylpyruvate + H2O + CO2 (R01373, EC 4.2.1.51). Catalysed by prephenate dehydratase: pheA (BRDCF_p656).
(3) Phenylpyruvate => L-Phenylalanine. L-Phenylalanine + 2-Oxoglutarate <=> Phenylpyruvate + L-Glutamate (R00694, EC 2.6.1.1, 2.6.1.9). Catalysed by aspartate aminotransferase: yugH (BRDCF_p1326); histidinol-phosphate aminotransferase: hisC.

## Reaction sequence 12
(1) Chorismate => Prephenate. Reaction R01715 (aroF, BRDCF_p653), as in step 1 of reaction sequence 11.
(2) Prephenate => 3-(4-Hydroxyphenyl)pyruvate. Prephenate + NAD+ <=> 3-(4-Hydroxyphenyl)pyruvate + CO2 + NADH + H+ (R01728, EC 1.3.1.12). Catalysed by prephenate dehydrogenase: tyrA (BRDCF_p654).
(3) 3-(4-Hydroxyphenyl)pyruvate => L-Tyrosine. L-Tyrosine + 2-Oxoglutarate <=> 3-(4-Hydroxyphenyl)pyruvate + L-Glutamate (R00734, EC 2.6.1.1, 2.6.1.9). Catalysed by aspartate aminotransferase: yugH; histidinol-phosphate aminotransferase: hisC.

## Reaction sequence 13 (genes listed for only part of it)
(1) Pyruvate => (R)-2-Methylmalate. Reaction R07399. No gene is listed for this step.
(2) (R)-2-Methylmalate => 2-Methylmaleate. (R)-2-Methylmalate <=> 2-Methylmaleate + H2O (R03896, EC 4.2.1.35). Catalysed by 3-isopropylmalate/(R)-2-methylmalate dehydratase large subunit: leuC (BRDCF_p1101); 3-isopropylmalate/(R)-2-methylmalate dehydratase small subunit: leuD (BRDCF_p1100).
(3) 2-Methylmaleate => D-erythro-3-Methylmalate. 2-Methylmaleate + H2O <=> D-erythro-3-Methylmalate (R03898, EC 4.2.1.35). Catalysed by 3-isopropylmalate/(R)-2-methylmalate dehydratase large subunit: leuC; 3-isopropylmalate/(R)-2-methylmalate dehydratase small subunit: leuD.
(4) D-erythro-3-Methylmalate => 2-Oxobutanoate. 2-Oxobutanoate + CO2 + NADH + H+ <=> D-erythro-3-Methylmalate + NAD+ (R00994, EC 1.1.1.85). Catalysed by 3-isopropylmalate dehydrogenase: leuB (BRDCF_p1099).

## Reaction sequence 14 (genes listed for only part of it)
(1) 3-Phospho-D-glycerate <=> 3-Phosphonooxypyruvate. 3-Phospho-D-glycerate + NAD+ <=> 3-Phosphonooxypyruvate + NADH + H+ (R01513, EC 1.1.1.95). Catalysed by D-3-phosphoglycerate dehydrogenase / 2-oxoglutarate reductase: serA (BRDCF_p461).
(2) 3-Phosphonooxypyruvate <=> O-Phospho-L-serine. O-Phospho-L-serine + 2-Oxoglutarate <=> 3-Phosphonooxypyruvate + L-Glutamate (R04173, EC 2.6.1.52). Catalysed by phosphoserine aminotransferase: serC (BRDCF_p462).
(3) O-Phospho-L-serine => L-Serine. Reaction R00582. No gene is listed for this step.

## Reaction sequence 15 (genes listed for only part of it)
(1) D-Ribulose 5-phosphate + Formaldehyde <=> D-arabino-Hex-3-ulose 6-phosphate. Reaction R05338. No gene is listed for this step.
(2) D-arabino-Hex-3-ulose 6-phosphate <=> D-Fructose 6-phosphate. Reaction R05339. No gene is listed for this step.
(3) D-Fructose 6-phosphate <=> D-Fructose 1,6-bisphosphate. ATP + D-Fructose 6-phosphate <=> ADP + D-Fructose 1,6-bisphosphate (R00756, EC 2.7.1.11). Catalysed by 6-phosphofructokinase 1: pfkA2 (BRDCF_p227); ATP-dependent phosphofructokinase / diphosphate-dependent phosphofructokinase: pfp (BRDCF_p1042).
(4) D-Fructose 1,6-bisphosphate <=> D-Glyceraldehyde 3-phosphate. D-Fructose 1,6-bisphosphate <=> Glycerone phosphate + D-Glyceraldehyde 3-phosphate (R01068, EC 4.1.2.13). Catalysed by fructose-bisphosphate aldolase, class II: fba (BRDCF_p809).

## Further reactions
* N-Succinyl-2-L-amino-6-oxoheptanedioate => N-Succinyl-LL-2,6-diaminoheptanedioate. N-Succinyl-LL-2,6-diaminoheptanedioate + 2-Oxoglutarate <=> N-Succinyl-2-L-amino-6-oxoheptanedioate + L-Glutamate (R04475, EC 2.6.1.17). Catalysed by acetylornithine/N-succinyldiaminopimelate aminotransferase: argD.
* L-Threonine => 2-Oxobutanoate. L-Threonine <=> 2-Oxobutanoate + Ammonia (R00996, EC 4.3.1.19). Catalysed by threonine dehydratase: ilvA (BRDCF_p650).
* L-Methionine => S-Adenosyl-L-methionine. Orthophosphate + Diphosphate + S-Adenosyl-L-methionine <=> ATP + L-Methionine + H2O (R00177, EC 2.5.1.6). Catalysed by S-adenosylmethionine synthetase: metK (BRDCF_p2068).
* S-Ribosyl-L-homocysteine => L-Homocysteine. S-Ribosyl-L-homocysteine <=> (S)-4,5-Dihydroxypentane-2,3-dione + L-Homocysteine (R01291, EC 4.4.1.21). Catalysed by S-ribosylhomocysteine lyase: luxS (BRDCF_p191).
* Indoleglycerol phosphate => L-Tryptophan. L-Serine + Indoleglycerol phosphate <=> L-Tryptophan + D-Glyceraldehyde 3-phosphate + H2O (R02722, EC 4.2.1.20). Catalysed by tryptophan synthase beta chain: trpB2 (BRDCF_p1877).
* N-Acetylornithine => L-Ornithine. N-Acetylornithine + H2O <=> Acetate + L-Ornithine (R00669, EC 3.5.1.16). Catalysed by acetylornithine deacetylase: dapE.
* L-Arogenate => L-Phenylalanine. L-Arogenate <=> L-Phenylalanine + H2O + CO2 (R00691, EC 4.2.1.51). Catalysed by prephenate dehydratase: pheA.
* D-Ribose 5-phosphate => 5-Phospho-alpha-D-ribose 1-diphosphate. ATP + D-Ribose 5-phosphate <=> AMP + 5-Phospho-alpha-D-ribose 1-diphosphate (R01049, EC 2.7.6.1). Catalysed by ribose-phosphate pyrophosphokinase: prs (BRDCF_p575).
* Pyruvate => Oxaloacetate. ATP + Pyruvate + HCO3- <=> ADP + Orthophosphate + Oxaloacetate (R00344, EC 6.4.1.1). Catalysed by pyruvate carboxylase subunit B: pycB (BRDCF_p351).
* 3-Methyl-2-oxobutanoic acid => alpha-Isopropylmalate. alpha-Isopropylmalate + CoA <=> Acetyl-CoA + 3-Methyl-2-oxobutanoic acid + H2O (R01213, EC 2.3.3.13). Catalysed by 2-isopropylmalate synthase: leuA (BRDCF_p1102).
* alpha-Isopropylmalate => (2R,3S)-3-Isopropylmalate. (2R,3S)-3-Isopropylmalate <=> alpha-Isopropylmalate (R10170, EC 4.2.1.33). Catalysed by 3-isopropylmalate/(R)-2-methylmalate dehydratase large subunit: leuC; 3-isopropylmalate/(R)-2-methylmalate dehydratase small subunit: leuD.
* (2R,3S)-3-Isopropylmalate => 4-Methyl-2-oxopentanoate. (2R,3S)-3-Isopropylmalate + NAD+ <=> 4-Methyl-2-oxopentanoate + CO2 + NADH + H+ (R10052, EC 1.1.1.85). Catalysed by 3-isopropylmalate dehydrogenase: leuB.
* L-Aspartate <=> Oxaloacetate. L-Aspartate + 2-Oxoglutarate <=> Oxaloacetate + L-Glutamate (R00355, EC 2.6.1.1). Catalysed by aspartate aminotransferase: yugH.
* L-Aspartate => L-Asparagine. ATP + L-Aspartate + Ammonia <=> AMP + Diphosphate + L-Asparagine (R00483, EC 6.3.1.1). Catalysed by aspartate--ammonia ligase: asnA (BRDCF_p251).
* L-Glutamate => L-Glutamine. ATP + L-Glutamate + Ammonia <=> ADP + Orthophosphate + L-Glutamine (R00253, EC 6.3.1.2). Catalysed by glutamine synthetase: BRDCF_p1324, glnA (BRDCF_p475).
* L-Glutamine => L-Glutamate. 2 L-Glutamate + NADP+ <=> L-Glutamine + 2-Oxoglutarate + NADPH + H+ (R00114, EC 1.4.1.13). Catalysed by glutamate synthase (NADPH) small chain: BRDCF_p752.
* L-Threonine <=> Glycine. L-Threonine <=> Glycine + Acetaldehyde (R00751, EC 4.1.2.48). Catalysed by threonine aldolase: ltaE (BRDCF_p2308).
* Glycine <=> L-Serine. 5,10-Methylenetetrahydrofolate + Glycine + H2O <=> Tetrahydrofolate + L-Serine (R00945, EC 2.1.2.1). Catalysed by glycine hydroxymethyltransferase: glyA (BRDCF_p326).
* L-Serine => Pyruvate. L-Serine <=> Pyruvate + Ammonia (R00220, EC 4.3.1.17, 4.3.1.19). Catalysed by L-serine dehydratase: sdaA (BRDCF_p798); threonine dehydratase: ilvA.
* O-Phospho-L-serine => L-Cysteine. O-Phospho-L-serine + Hydrogen sulfide <=> L-Cysteine + Orthophosphate (R07274, EC 2.5.1.47). Catalysed by cysteine synthase: cysK.
* L-Histidinol => L-Histidine. L-Histidinol + 2 NAD+ + H2O <=> L-Histidine + 2 NADH + 2 H+ (R01158, EC 1.1.1.23). Catalysed by histidinol dehydrogenase: hisD.
* L-Leucine <=> 4-Methyl-2-oxopentanoate. L-Leucine + 2-Oxoglutarate <=> 4-Methyl-2-oxopentanoate + L-Glutamate (R01090, EC 2.6.1.42). Catalysed by branched-chain amino acid aminotransferase: ilvE.

Name of this pathway: Biosynthesis of amino acids - Bacteroidales bacterium CF
KEGG pathway bacc01230
Class: Pathway map

## Modules complete in this genome
* Valine/isoleucine biosynthesis, pyruvate => valine / 2-oxobutanoate => isoleucine (M00019)
* Cysteine biosynthesis, serine => cysteine (M00021)
* Glycolysis, core module involving three-carbon compounds (M00002)
* PRPP biosynthesis, ribose-5P => PRPP (M00005)
* Pentose phosphate pathway, non-oxidative phase, fructose-6P => ribose-5P (M00007)
* Threonine biosynthesis, aspartate => homoserine => threonine (M00018)
* Isoleucine biosynthesis, threonine => 2-oxobutanoate => isoleucine (M00570)
* Leucine biosynthesis, 2-oxoisovalerate => 2-oxoisocaproate (M00432)
